GCA_001729785.1 (dienerlab/2026_strain_course): platensimycin biosynthesis
Organism: an organism or community that the file does not name
62 reactions and 14 genes.

reaction | equation | compartment | EC | gene rule | PMID
ATP:L-aspartate 4-phosphotransferase | ATP + L-Aspartate <=> ADP + 4-Phospho-L-aspartate | cytosol | 2.7.2.4 | CP017183_1_272 or CP017183_1_4194 or CP017183_1_638 | -
L-Aspartate-4-semialdehyde:NADP+ oxidoreductase (phosphorylating) | Phosphate + NADP + L-Aspartate4-semialdehyde <=> H+ + NADPH + 4-Phospho-L-aspartate | cytosol | 1.2.1.11 | CP017183_1_3003 or CP017183_1_4015 | -
Succinyl-CoA:acetyl-CoA C-acyltransferase | CoA + 3-Oxoadipyl-CoA => Acetyl-CoA + Succinyl-CoA | cytosol | 2.3.1.16, 2.3.1.9 | CP017183_1_2038 or CP017183_1_3019 or CP017183_1_3497 or CP017183_1_4116 | -
acetyl-CoA:propanoyl-CoA 2-C-acetyltransferase | Acetyl-CoA + Propionyl-CoA <=> CoA + 2-Methylacetoacetyl-CoA | cytosol | 2.3.1.16, 2.3.1.9 | CP017183_1_2038 or CP017183_1_3019 or CP017183_1_3497 or CP017183_1_4116 | -
butanoyl-CoA:acetyl-CoA C-butanoyltransferase | Acetyl-CoA + Butyryl-CoA <=> CoA + 3-Oxohexanoyl-CoA | cytosol | 2.3.1.16, 2.3.1.9 | CP017183_1_2038 or CP017183_1_3019 or CP017183_1_3497 or CP017183_1_4116 | -
(S)-Hydroxyhexanoyl-CoA:NAD+ oxidoreductase | NAD + (S)-Hydroxyhexanoyl-CoA <=> H+ + NADH + 3-Oxohexanoyl-CoA | cytosol | 1.1.1.35 | CP017183_1_2036 or CP017183_1_3018 or CP017183_1_4115 | -
Octanoyl-CoA:acetyl-CoA C-acyltransferase | Acetyl-CoA + Octanoyl-CoA <=> CoA + 3-Oxodecanoyl-CoA | cytosol | 2.3.1.16, 2.3.1.9 | CP017183_1_2038 or CP017183_1_3019 or CP017183_1_3497 or CP017183_1_4116 | -
(S)-Hydroxydecanoyl-CoA:NAD+ oxidoreductase | NAD + (S)-Hydroxydecanoyl-CoA <=> H+ + NADH + 3-Oxodecanoyl-CoA | cytosol | 1.1.1.35 | CP017183_1_2036 or CP017183_1_3018 or CP017183_1_4115 | -
myristoyl-CoA:acetylCoA C-myristoyltransferase | Acetyl-CoA + Myristoyl-CoA <=> CoA + 3-Oxopalmitoyl-CoA | cytosol | 2.3.1.16, 2.3.1.9 | CP017183_1_2038 or CP017183_1_3019 or CP017183_1_3497 or CP017183_1_4116 | -
(S)-3-Hydroxyhexadecanoyl-CoA:NAD+ oxidoreductase | NAD + (S)-3-Hydroxyhexadecanoyl-CoA <=> H+ + NADH + 3-Oxopalmitoyl-CoA | cytosol | 1.1.1.35 | CP017183_1_2036 or CP017183_1_3018 or CP017183_1_4115 | -
Decanoyl-CoA:acetyl-CoA C-acyltransferase | Acetyl-CoA + Decanoyl-CoA <=> CoA + 3-Oxododecanoyl-CoA | cytosol | 2.3.1.16, 2.3.1.9 | CP017183_1_2038 or CP017183_1_3019 or CP017183_1_3497 or CP017183_1_4116 | -
(S)-3-Hydroxydodecanoyl-CoA:NAD+ oxidoreductase | NAD + (S)-3-Hydroxydodecanoyl-CoA <=> H+ + NADH + 3-Oxododecanoyl-CoA | cytosol | 1.1.1.35 | CP017183_1_2036 or CP017183_1_3018 or CP017183_1_4115 | -
Hexanoyl-CoA:acetyl-CoA C-acyltransferase | Acetyl-CoA + Hexanoyl-CoA <=> CoA + 3-Oxooctanoyl-CoA | cytosol | 2.3.1.16, 2.3.1.9 | CP017183_1_2038 or CP017183_1_3019 or CP017183_1_3497 or CP017183_1_4116 | -
(S)-Hydroxyoctanoyl-CoA:NAD+ oxidoreductase | NAD + (S)-Hydroxyoctanoyl-CoA <=> H+ + NADH + 3-Oxooctanoyl-CoA | cytosol | 1.1.1.35 | CP017183_1_2036 or CP017183_1_3018 or CP017183_1_4115 | -
rxn03796 | CoA + Benzoyl acetyl-CoA <=> H+ + Acetyl-CoA + Benzoyl-CoA | cytosol | 2.3.1.16, 2.3.1.9 | CP017183_1_2038 or CP017183_1_3019 or CP017183_1_3497 or CP017183_1_4116 | -
Acyl-CoA:acetyl-CoA C-acyltransferase | Acetyl-CoA + Acyl-CoA <=> CoA + 3-Oxoacyl-CoA | cytosol | 2.3.1.16, 2.3.1.9 | CP017183_1_2038 or CP017183_1_3019 or CP017183_1_3497 or CP017183_1_4116 | -
(3S)-3-Hydroxyacyl-CoA:NAD+ oxidoreductase | NAD + (S)-3-Hydroxyacyl-CoA <=> H+ + NADH + 3-Oxoacyl-CoA | cytosol | 1.1.1.35 | CP017183_1_2036 or CP017183_1_3018 or CP017183_1_4115 | -
Lauroyl-CoA:acetyl-CoA C-acyltransferase | Acetyl-CoA + Lauroyl-CoA <=> CoA + 3-Oxotetradecanoyl-CoA | cytosol | 2.3.1.16, 2.3.1.9 | CP017183_1_2038 or CP017183_1_3019 or CP017183_1_3497 or CP017183_1_4116 | -
(S)-3-Hydroxytetradecanoyl-CoA:NAD+ oxidoreductase | H+ + NADH + 3-Oxotetradecanoyl-CoA => NAD + (S)-3-Hydroxytetradecanoyl-CoA | cytosol | 1.1.1.35 | CP017183_1_2036 or CP017183_1_3018 or CP017183_1_4115 | -
(S)-3-Hydroxytetradecanoyl-CoA hydro-lyase | (S)-3-Hydroxytetradecanoyl-CoA <=> H2O + (2E)-Tetradecenoyl-CoA | cytosol | 4.2.1.17 | CP017183_1_2034 or CP017183_1_2035 or CP017183_1_3018 or CP017183_1_4115 | -
rxn07681 | Acetyl-CoA + OPC6-CoA <=> CoA + 3-Oxo-OPC8-CoA | cytosol | 2.3.1.16, 2.3.1.9 | CP017183_1_2038 or CP017183_1_3019 or CP017183_1_3497 or CP017183_1_4116 | -
rxn07680 | NAD + 3-Hydroxy-OPC8-CoA <=> H+ + NADH + 3-Oxo-OPC8-CoA | cytosol | 1.1.1.35 | CP017183_1_2036 or CP017183_1_3018 or CP017183_1_4115 | -
rxn07685 | Acetyl-CoA + OPC4-CoA <=> CoA + 3-Oxo-OPC6-CoA | cytosol | 2.3.1.16, 2.3.1.9 | CP017183_1_2038 or CP017183_1_3019 or CP017183_1_3497 or CP017183_1_4116 | -
rxn07684 | NAD + 3-Hydroxy-OPC6-CoA <=> H+ + NADH + 3-Oxo-OPC6-CoA | cytosol | 1.1.1.35 | CP017183_1_2036 or CP017183_1_3018 or CP017183_1_4115 | -
rxn07689 | Acetyl-CoA + (+)-7-Isojasmonic acid CoA <=> CoA + 3-Oxo-OPC4-CoA | cytosol | 2.3.1.16, 2.3.1.9 | CP017183_1_2038 or CP017183_1_3019 or CP017183_1_3497 or CP017183_1_4116 | -
rxn07688 | NAD + 3-Hydroxy-OPC4-CoA <=> H+ + NADH + 3-Oxo-OPC4-CoA | cytosol | 1.1.1.35 | CP017183_1_2036 or CP017183_1_3018 or CP017183_1_4115 | -
rxn07727 | Acetyl-CoA + (4Z,7Z,10Z,13Z,16Z,19Z)-Docosahexaenoyl-CoA <=> CoA + (6Z,9Z,12Z,15Z,18Z,21Z)-3-Oxotetracosahexa-6,9,12,15,18,21-enoyl-CoA | cytosol | 2.3.1.16, 2.3.1.9 | CP017183_1_2038 or CP017183_1_3019 or CP017183_1_3497 or CP017183_1_4116 | -
rxn07743 | Acetyl-CoA + (4Z,7Z,10Z,13Z,16Z)-Docosapentaenoyl-CoA <=> CoA + (6Z,9Z,12Z,15Z,18Z)-3-Oxotetracosapenta-6,9,12,15,18-enoyl-CoA | cytosol | 2.3.1.16, 2.3.1.9 | CP017183_1_2038 or CP017183_1_3019 or CP017183_1_3497 or CP017183_1_4116 | -
7-methyl-3-oxo-6-octenoyl-CoA:acetyl-CoA C-acyltransferase | CoA + 7-Methyl-3-oxo-6-octenoyl-CoA <=> Acetyl-CoA + 5-Methylhex-4-enoyl-CoA | cytosol | 2.3.1.16, 2.3.1.9 | CP017183_1_2038 or CP017183_1_3019 or CP017183_1_3497 or CP017183_1_4116 | -
3-methylcrotonyl-CoA:acetyl-CoA C-acyltransferase | CoA + 5-Methyl-3-oxo-4-hexenoyl-CoA <=> H+ + Acetyl-CoA + Dimethylacryloyl-CoA | cytosol | 2.3.1.16, 2.3.1.9 | CP017183_1_2038 or CP017183_1_3019 or CP017183_1_3497 or CP017183_1_4116 | -
3-Hydroxyisopentyl-CoA hydro-lyase | 3-Hydroxyisovaleryl-CoA <=> H2O + H+ + Dimethylacryloyl-CoA | cytosol | 4.2.1.17 | CP017183_1_2034 or CP017183_1_2035 or CP017183_1_3018 or CP017183_1_4115 | -
(S)-3-Hydroxybutanoyl-CoA:NAD+ oxidoreductase | NAD + (S)-3-Hydroxybutyryl-CoA <=> H+ + NADH + Acetoacetyl-CoA | cytosol | 1.1.1.35 | CP017183_1_2036 or CP017183_1_3018 or CP017183_1_4115 | -
3-Hydroxypropionyl-CoA hydro-lyase | 3-Hydroxypropanoyl-CoA <=> H2O + Acrylyl-CoA | cytosol | 4.2.1.17 | CP017183_1_2034 or CP017183_1_2035 or CP017183_1_3018 or CP017183_1_4115 | -
(S)-3-Hydroxydodecanoyl-CoA hydro-lyase | (S)-3-Hydroxydodecanoyl-CoA <=> H2O + (2E)-Dodecenoyl-CoA | cytosol | 4.2.1.17 | CP017183_1_2034 or CP017183_1_2035 or CP017183_1_3018 or CP017183_1_4115 | -
(2S,3S)-3-Hydroxy-2-methylbutanoyl-CoA hydro-liase | 2-methyl-3-hydroxy-butyryl-CoA <=> H2O + Tiglyl-CoA | cytosol | 4.2.1.17 | CP017183_1_2034 or CP017183_1_2035 or CP017183_1_3018 or CP017183_1_4115 | -
Enoyl-CoA-hydratase-1 | H2O + H+ + Tiglyl-CoA <=> 3-Hydroxy-2-methyl-butyryl-CoA | cytosol | 4.2.1.17 | CP017183_1_2034 or CP017183_1_2035 or CP017183_1_3018 or CP017183_1_4115 | -
(S)-3-Hydroxyisobutyryl-CoA hydro-lyase | H2O + Methacrylyl-CoA <=> (S)-3-Hydroxyisobutyryl-CoA | cytosol | 4.2.1.17 | CP017183_1_2034 or CP017183_1_2035 or CP017183_1_3018 or CP017183_1_4115 | -
(S)-3-Hydroxyhexadecanoyl-CoA hydro-lyase | (S)-3-Hydroxyhexadecanoyl-CoA <=> H2O + (2E)-Hexadecenoyl-CoA | cytosol | 4.2.1.17 | CP017183_1_2034 or CP017183_1_2035 or CP017183_1_3018 or CP017183_1_4115 | -
(S)-Hydroxydecanoyl-CoA hydro-lyase | (S)-Hydroxydecanoyl-CoA <=> H2O + (2E)-Decenoyl-CoA | cytosol | 4.2.1.17 | CP017183_1_2034 or CP017183_1_2035 or CP017183_1_3018 or CP017183_1_4115 | -
(S)-Hydroxyoctanoyl-CoA hydro-lyase | (S)-Hydroxyoctanoyl-CoA <=> H2O + (2E)-Octenoyl-CoA | cytosol | 4.2.1.17 | CP017183_1_2034 or CP017183_1_2035 or CP017183_1_3018 or CP017183_1_4115 | -
(S)-Hydroxyhexanoyl-CoA hydro-lyase | (S)-Hydroxyhexanoyl-CoA <=> H2O + (2E)-Hexenoyl-CoA | cytosol | 4.2.1.17 | CP017183_1_2034 or CP017183_1_2035 or CP017183_1_3018 or CP017183_1_4115 | -
3alpha,7alpha,24-trihydroxy-5beta-cholestanoyl-CoA:NAD+ oxidoreductase | NAD + 3alpha,7alpha,24-Trihydroxy-5beta-cholestanoyl-CoA <=> H+ + NADH + 3alpha,7alpha-Dihydroxy-5beta-24-oxocholestanoyl-CoA | cytosol | 1.1.1.35 | CP017183_1_2036 or CP017183_1_3018 or CP017183_1_4115 | -
acetyl-CoA C-acyltransferase, putative / 3-ketoacyl-CoA thiolase, putative | CoA + 3alpha,7alpha-Dihydroxy-5beta-24-oxocholestanoyl-CoA => Propionyl-CoA + Chenodeoxyglycocholoyl-CoA | cytosol | 2.3.1.16, 2.3.1.9 | CP017183_1_2038 or CP017183_1_3019 or CP017183_1_3497 or CP017183_1_4116 | -
3alpha,7alpha,12alpha,24-tetrahydroxy-5beta-cholestanoyl-CoA:NAD+ oxidoreductase | NAD + 3alpha,7alpha,12alpha,24-Tetrahydroxy-5beta-cholestanoyl-CoA <=> H+ + NADH + 3alpha,7alpha,12alpha-Trihydroxy-5beta-24-oxocholestanoyl-CoA | cytosol | 1.1.1.35 | CP017183_1_2036 or CP017183_1_3018 or CP017183_1_4115 | -
3alpha,7alpha,12alpha,24-tetrahydroxy-5beta-cholestanoyl-CoA:NAD+ oxidoreductase | NAD + (24R,25R)-3alpha,7alpha,12alpha,24-Tetrahydroxy-5beta-cholestan-26- oyl-CoA <=> H+ + NADH + 3alpha,7alpha,12alpha-Trihydroxy-5beta-24-oxocholestanoyl-CoA | cytosol | 1.1.1.35 | CP017183_1_2036 or CP017183_1_3018 or CP017183_1_4115 | -
(3S)-3-Hydroxyacyl-CoA:NAD+ oxidoreductase | NAD + (Hydroxymethylphenyl)succinyl-CoA <=> H+ + NADH + Benzoylsuccinyl-CoA | cytosol | 1.1.1.35 | CP017183_1_2036 or CP017183_1_3018 or CP017183_1_4115 | -
cis-2-Methyl-5-isopropylhexa-2,5-dienoyl-CoA hydro-lyase | H2O + cis-2-Methyl-5-isopropylhexa-2,5-dienoyl-CoA <=> 3-Hydroxy-2,6-dimethyl-5-methylene-heptanoyl-CoA | cytosol | 4.2.1.17 | CP017183_1_2034 or CP017183_1_2035 or CP017183_1_3018 or CP017183_1_4115 | -
trans-2-Methyl-5-isopropylhexa-2,5-dienoyl-CoA hydro-lyase | H2O + trans-2-Methyl-5-isopropylhexa-2,5-dienoyl-CoA <=> 3-Hydroxy-2,6-dimethyl-5-methylene-heptanoyl-CoA | cytosol | 4.2.1.17 | CP017183_1_2034 or CP017183_1_2035 or CP017183_1_3018 or CP017183_1_4115 | -
(S)-3-hydroxyacyl-CoA:NAD+ oxidoreductase | H+ + NADH + 3-Oxoadipyl-CoA => NAD + (3S)-3-Hydroxyadipyl-CoA | cytosol | 1.1.1.35 | CP017183_1_2036 or CP017183_1_3018 or CP017183_1_4115 | -
(3S)-3-hydroxyacyl-CoA hydro-lyase | H2O + 5-Carboxy-2-pentenoyl-CoA <=> H+ + (3S)-3-Hydroxyadipyl-CoA | cytosol | 4.2.1.17 | CP017183_1_2034 or CP017183_1_2035 or CP017183_1_3018 or CP017183_1_4115 | -
(3S)-3-Hydroxyacyl-CoA hydro-lyase | (S)-3-Hydroxyacyl-CoA <=> H2O + trans-2-Enoyl-CoA | cytosol | 4.2.1.17 | CP017183_1_2034 or CP017183_1_2035 or CP017183_1_3018 or CP017183_1_4115 | -
(3R)-3-Hydroxyacyl-CoA hydro-lyase | (R)-3-Hydroxyacyl-CoA <=> H2O + cis-2,3-Dehydroacyl-CoA | cytosol | 4.2.1.17 | CP017183_1_2034 or CP017183_1_2035 or CP017183_1_3018 or CP017183_1_4115 | -
rxn07679 | 3-Hydroxy-OPC8-CoA <=> H2O + trans-2-Enoyl-OPC8-CoA | cytosol | 4.2.1.17 | CP017183_1_2034 or CP017183_1_2035 or CP017183_1_3018 or CP017183_1_4115 | -
rxn07683 | 3-Hydroxy-OPC6-CoA <=> H2O + trans-2-Enoyl-OPC6-CoA | cytosol | 4.2.1.17 | CP017183_1_2034 or CP017183_1_2035 or CP017183_1_3018 or CP017183_1_4115 | -
rxn07687 | 3-Hydroxy-OPC4-CoA <=> H2O + trans-2-Enoyl-OPC4-CoA | cytosol | 4.2.1.17 | CP017183_1_2034 or CP017183_1_2035 or CP017183_1_3018 or CP017183_1_4115 | -
3-hydroxy-5-methylhex-4-enoyl-CoA hydro-lyase | H2O + (2E)-5-Methylhexa-2,4-dienoyl-CoA <=> 3-Hydroxy-5-methylhex-4-enoyl-CoA | cytosol | 4.2.1.17 | CP017183_1_2034 or CP017183_1_2035 or CP017183_1_3018 or CP017183_1_4115 | -
3-hydroxy-5-methylhex-4-enoyl-CoA:NAD+ oxidoreductase | NAD + 3-Hydroxy-5-methylhex-4-enoyl-CoA <=> H+ + NADH + 5-Methyl-3-oxo-4-hexenoyl-CoA | cytosol | 1.1.1.35 | CP017183_1_2036 or CP017183_1_3018 or CP017183_1_4115 | -
3-hydroxyacyl-CoA dehydratase (3-hydroxyoctadecanoyl-CoA) | (S)-3-Hydroxyoctadecanoyl-CoA <=> H2O + (2E)-Octadecenoyl-CoA | cytosol | 4.2.1.17 | CP017183_1_2034 or CP017183_1_2035 or CP017183_1_3018 or CP017183_1_4115 | -
3-hydroxyacyl-CoA dehydrogenase (3-oxooctadecanoyl-CoA) | NAD + (S)-3-Hydroxyoctadecanoyl-CoA => H+ + NADH + 3-Oxostearoyl-CoA | cytosol | 1.1.1.35 | CP017183_1_2036 or CP017183_1_3018 or CP017183_1_4115 | -
3-ketoacyl-CoA thiolase | CoA + 3-Oxostearoyl-CoA => H+ + Acetyl-CoA + Palmitoyl-CoA | cytosol | 2.3.1.16, 2.3.1.9 | CP017183_1_2038 or CP017183_1_3019 or CP017183_1_3497 or CP017183_1_4116 | -
Enoyl-CoA hydratase | H2O + H+ + Methacrylyl-CoA <=> 3-Hydroxyisobutyryl-CoA | cytosol | 4.2.1.17 | CP017183_1_2034 or CP017183_1_2035 or CP017183_1_3018 or CP017183_1_4115 | -
3-Hydroxy-2-methylpropanoate:NAD+ oxidoreductase | NAD + (2R)-3-hydroxy-2-methylpropanoate <=> H+ + NADH + (2S)-2-methyl-3-oxopropanoate | cytosol | 1.1.1.35 | CP017183_1_2036 or CP017183_1_3018 or CP017183_1_4115 | -

Genes: CP017183_1_272, CP017183_1_4194, CP017183_1_638, CP017183_1_2038, CP017183_1_3019, CP017183_1_3497, CP017183_1_4116, CP017183_1_2036, CP017183_1_3018, CP017183_1_4115, CP017183_1_3003, CP017183_1_4015, CP017183_1_2034, CP017183_1_2035